A KEGG organism pathway
Organism: Acinetobacter baumannii MDR-ZJ06 (Prokaryotes > Bacteria > other Gammaproteobacteria > Acinetobacter)
Projected from a reference pathway through KEGG orthologs, so not all of it need apply to this organism.

Reaction sequence 1:
1. ADP => dADP. dADP + Thioredoxin disulfide + H2O <=> Thioredoxin + ADP (R02017, EC 1.17.4.1). Catalysed by ribonucleoside-diphosphate reductase alpha chain: ABZJ_00744; ribonucleoside-diphosphate reductase beta chain: ABZJ_00742.
2. dADP <=> dATP. ATP + dADP <=> ADP + dATP (R01137, EC 2.7.4.6). Catalysed by nucleoside-diphosphate kinase: ABZJ_00539.
3. New starting compound: GDP => dGDP. dGDP + Thioredoxin disulfide + H2O <=> GDP + Thioredoxin (R02019, EC 1.17.4.1). Catalysed by ribonucleoside-diphosphate reductase alpha chain: ABZJ_00744; ribonucleoside-diphosphate reductase beta chain: ABZJ_00742.
4. dGDP <=> dGTP. ATP + dGDP <=> ADP + dGTP (R01857, EC 2.7.4.6). Catalysed by nucleoside-diphosphate kinase: ABZJ_00539.
5. New starting compound: CDP => dCDP. dCDP + Thioredoxin disulfide + H2O <=> Thioredoxin + CDP (R02024, EC 1.17.4.1). Catalysed by ribonucleoside-diphosphate reductase alpha chain: ABZJ_00744; ribonucleoside-diphosphate reductase beta chain: ABZJ_00742.
6. dCDP <=> dCTP. ATP + dCDP <=> ADP + dCTP (R02326, EC 2.7.4.6). Catalysed by nucleoside-diphosphate kinase: ABZJ_00539.
7. New starting compound: UDP <=> dUDP. dUDP + Thioredoxin disulfide + H2O <=> Thioredoxin + UDP (R02018, EC 1.17.4.1). Catalysed by ribonucleoside-diphosphate reductase alpha chain: ABZJ_00744; ribonucleoside-diphosphate reductase beta chain: ABZJ_00742.
8. dUDP <=> dUTP. ATP + dUDP <=> ADP + dUTP (R02331, EC 2.7.4.6). Catalysed by nucleoside-diphosphate kinase: ABZJ_00539.

Reaction sequence 2:
1. UDP <=> dUDP. Reaction R02018 (ABZJ_00744, ABZJ_00742), as in step 7 of reaction sequence 1.
2. dUDP <=> dUTP. Reaction R02331 (ABZJ_00539), as in step 8 of reaction sequence 1.
3. dUTP => dUMP. dUTP + H2O <=> dUMP + Diphosphate (R02100, EC 3.6.1.23). Catalysed by dUTP diphosphatase: ABZJ_00877.
4. dUMP => dTMP. dUMP + 5,10-Methylenetetrahydrofolate <=> Dihydrofolate + dTMP (R02101, EC 2.1.1.45). Catalysed by thymidylate synthase: thyA (ABZJ_00499).
5. dTMP => dTDP. ATP + dTMP <=> ADP + dTDP (R02094, EC 2.7.4.9). Catalysed by dTMP kinase: ABZJ_02987.
6. dTDP <=> dTTP. ATP + dTDP <=> ADP + dTTP (R02093, EC 2.7.4.6). Catalysed by nucleoside-diphosphate kinase: ABZJ_00539.

Reaction sequence 3:
1. IMP => Xanthosine 5'-phosphate. IMP + NAD+ + H2O <=> Xanthosine 5'-phosphate + NADH + H+ (R01130, EC 1.1.1.205). Catalysed by IMP dehydrogenase: guaB (ABZJ_03710).
2. Xanthosine 5'-phosphate => GMP. ATP + Xanthosine 5'-phosphate + Ammonia <=> AMP + Diphosphate + GMP (R01230, EC 6.3.5.2). Catalysed by GMP synthase (glutamine-hydrolysing): ABZJ_00157, ABZJ_02457. Alternatively: ATP + Xanthosine 5'-phosphate + L-Glutamine + H2O <=> AMP + Diphosphate + GMP + L-Glutamate (R01231, EC 6.3.5.2). Catalysed by GMP synthase (glutamine-hydrolysing): ABZJ_00157, ABZJ_02457.
3. GMP <=> GDP. ATP + GMP <=> ADP + GDP (R00332, EC 2.7.4.8). Catalysed by guanylate kinase: ABZJ_03557.
4. GDP <=> GTP. ATP + GDP <=> ADP + GTP (R00330, EC 2.7.4.6). Catalysed by nucleoside-diphosphate kinase: ABZJ_00539.

Reaction sequence 4:
1. UMP <=> UDP. ATP + UMP <=> ADP + UDP (R00158, EC 2.7.4.22). Catalysed by uridylate kinase: ABZJ_02278.
2. UDP <=> UTP. ATP + UDP <=> ADP + UTP (R00156, EC 2.7.4.6). Catalysed by nucleoside-diphosphate kinase: ABZJ_00539.
3. UTP => CTP. ATP + UTP + Ammonia <=> ADP + Orthophosphate + CTP (R00571, EC 6.3.4.2). Catalysed by CTP synthase: ABZJ_02190. Alternatively: ATP + UTP + L-Glutamine + H2O <=> ADP + Orthophosphate + CTP + L-Glutamate (R00573, EC 6.3.4.2). Catalysed by CTP synthase: ABZJ_02190.
4. CTP <=> CDP. ATP + CDP <=> ADP + CTP (R00570, EC 2.7.4.6). Catalysed by nucleoside-diphosphate kinase: ABZJ_00539.

Reaction sequence 5 (genes listed for only part of it):
1. AMP => IMP. Reaction R00181. No gene is listed for this step.
2. IMP => Inosine. IMP + H2O <=> Inosine + Orthophosphate (R01126, EC 3.1.3.5, 3.1.3.-). Catalysed by 5'-nucleotidase: ABZJ_01962; 5'/3'-nucleotidase: ABZJ_02887; GMP/IMP 5'-nucleotidase: ABZJ_02262.
3. From the substrate of step 1: AMP => Adenosine. AMP + H2O <=> Adenosine + Orthophosphate (R00183, EC 3.1.3.5). Catalysed by 5'-nucleotidase: ABZJ_01962; 5'/3'-nucleotidase: ABZJ_02887.
4. Adenosine => Inosine. Adenosine + H2O <=> Inosine + Ammonia (R01560, EC 3.5.4.4). Catalysed by adenosine deaminase: ABZJ_00693; purine-nucleoside/S-methyl-5'-thioadenosine phosphorylase / adenosine deaminase: pgeF (ABZJ_00836).
5. Inosine <=> Hypoxanthine. Inosine + Orthophosphate <=> Hypoxanthine + alpha-D-Ribose 1-phosphate (R01863, EC 2.4.2.1). Catalysed by purine-nucleoside/S-methyl-5'-thioadenosine phosphorylase / adenosine deaminase: pgeF; purine/pyrimidine-nucleoside phosphorylase: ABZJ_00367.
6. Hypoxanthine => Xanthine. Hypoxanthine + NAD+ + H2O <=> Xanthine + NADH + H+ (R01768, EC 1.17.1.4). Catalysed by xanthine dehydrogenase small subunit: xdhA (ABZJ_02754); xanthine dehydrogenase large subunit: xdhB (ABZJ_02753).
7. Xanthine => Urate. Xanthine + NAD+ + H2O <=> Urate + NADH + H+ (R02103, EC 1.17.1.4). Catalysed by xanthine dehydrogenase small subunit: xdhA; xanthine dehydrogenase large subunit: xdhB.

Reaction sequence 6:
1. IMP => N6-(1,2-Dicarboxyethyl)-AMP. GTP + IMP + L-Aspartate <=> GDP + Orthophosphate + N6-(1,2-Dicarboxyethyl)-AMP (R01135, EC 6.3.4.4). Catalysed by adenylosuccinate synthase: ABZJ_01316.
2. N6-(1,2-Dicarboxyethyl)-AMP => AMP. N6-(1,2-Dicarboxyethyl)-AMP <=> Fumarate + AMP (R01083, EC 4.3.2.2). Catalysed by adenylosuccinate lyase: ABZJ_02895.
3. AMP <=> ADP. ATP + AMP <=> 2 ADP (R00127, EC 2.7.4.3). Catalysed by adenylate kinase: ABZJ_01128.
4. ADP <=> ATP. ATP + NDP <=> ADP + Nucleoside triphosphate (R00331, EC 2.7.4.6). Catalysed by nucleoside-diphosphate kinase: ABZJ_00539.

Reaction sequence 7:
1. GMP => Guanosine. GMP + H2O <=> Guanosine + Orthophosphate (R01227, EC 3.1.3.5, 3.1.3.-). Catalysed by 5'-nucleotidase: ABZJ_01962; 5'/3'-nucleotidase: ABZJ_02887; GMP/IMP 5'-nucleotidase: ABZJ_02262.
2. Guanosine <=> Guanine. Guanosine + Orthophosphate <=> Guanine + alpha-D-Ribose 1-phosphate (R02147, EC 2.4.2.1). Catalysed by purine-nucleoside/S-methyl-5'-thioadenosine phosphorylase / adenosine deaminase: pgeF; purine/pyrimidine-nucleoside phosphorylase: ABZJ_00367.
3. Guanine => Xanthine. Guanine + H2O <=> Xanthine + Ammonia (R01676, EC 3.5.4.3). Catalysed by guanine deaminase: guaD (ABZJ_00016), ABZJ_01473.
4. Xanthine => Urate. Reaction R02103 (xdhA, xdhB), as in step 7 of reaction sequence 5.

Further reactions:
Adenine => Hypoxanthine. Adenine + H2O <=> Hypoxanthine + Ammonia (R01244, EC 3.5.4.2). Catalysed by adenine deaminase: ABZJ_01306.
Hypoxanthine => IMP. IMP + Diphosphate <=> Hypoxanthine + 5-Phospho-alpha-D-ribose 1-diphosphate (R01132, EC 2.4.2.8). Catalysed by hypoxanthine phosphoribosyltransferase: hpt (ABZJ_00015).
dGTP => Deoxyguanosine. dGTP + H2O <=> Deoxyguanosine + Triphosphate (R01856, EC 3.1.5.1). Catalysed by dGTPase: ABZJ_03012.
dGMP => Deoxyguanosine. dGMP + H2O <=> Deoxyguanosine + Orthophosphate (R01968, EC 3.1.3.5). Catalysed by 5'-nucleotidase: ABZJ_01962; 5'/3'-nucleotidase: ABZJ_02887.
Guanine => GMP. GMP + Diphosphate <=> Guanine + 5-Phospho-alpha-D-ribose 1-diphosphate (R01229, EC 2.4.2.22, 2.4.2.8). Catalysed by hypoxanthine phosphoribosyltransferase: hpt; xanthine phosphoribosyltransferase: ABZJ_03413.
dGMP <=> dGDP. ATP + dGMP <=> ADP + dGDP (R02090, EC 2.7.4.8). Catalysed by guanylate kinase: ABZJ_03557.
Uracil => UMP. UMP + Diphosphate <=> Uracil + 5-Phospho-alpha-D-ribose 1-diphosphate (R00966, EC 2.4.2.9). Catalysed by uracil phosphoribosyltransferase: ABZJ_00764.
UMP => Uridine. UMP + H2O <=> Uridine + Orthophosphate (R00963, EC 3.1.3.5). Catalysed by 5'-nucleotidase: ABZJ_01962; 5'/3'-nucleotidase: ABZJ_02887.
Uridine <=> Uracil. Uridine + Orthophosphate <=> Uracil + alpha-D-Ribose 1-phosphate (R01876, EC 2.4.2.2). Catalysed by purine/pyrimidine-nucleoside phosphorylase: ABZJ_00367.
CMP => Cytidine. CMP + H2O <=> Cytidine + Orthophosphate (R00511, EC 3.1.3.5). Catalysed by 5'-nucleotidase: ABZJ_01962; 5'/3'-nucleotidase: ABZJ_02887.
CMP <=> CDP. ATP + CMP <=> ADP + CDP (R00512, EC 2.7.4.25). Catalysed by CMP/dCMP kinase: ABZJ_01780.
Cytidine <=> Cytosine. Cytidine + Orthophosphate <=> Cytosine + alpha-D-Ribose 1-phosphate (R02296, EC 2.4.2.2). Catalysed by purine/pyrimidine-nucleoside phosphorylase: ABZJ_00367.
dUMP => dUDP. ATP + dUMP <=> ADP + dUDP (R02098, EC 2.7.4.9). Catalysed by dTMP kinase: ABZJ_02987.
dUMP => Deoxyuridine. dUMP + H2O <=> Deoxyuridine + Orthophosphate (R02102, EC 3.1.3.5). Catalysed by 5'-nucleotidase: ABZJ_01962; 5'/3'-nucleotidase: ABZJ_02887.
dCMP => Deoxycytidine. dCMP + H2O <=> Deoxycytidine + Orthophosphate (R01664, EC 3.1.3.5). Catalysed by 5'-nucleotidase: ABZJ_01962; 5'/3'-nucleotidase: ABZJ_02887.
dCMP <=> dCDP. ATP + dCMP <=> ADP + dCDP (R01665, EC 2.7.4.25). Catalysed by CMP/dCMP kinase: ABZJ_01780.
dCTP => dUTP. dCTP + H2O <=> dUTP + Ammonia (R02325, EC 3.5.4.13). Catalysed by dCTP deaminase: ABZJ_00785.
dTMP => Thymidine. dTMP + H2O <=> Thymidine + Orthophosphate (R01569, EC 3.1.3.5). Catalysed by 5'-nucleotidase: ABZJ_01962; 5'/3'-nucleotidase: ABZJ_02887.
Thymidine <=> Thymine. Thymidine + Orthophosphate <=> Thymine + 2-Deoxy-D-ribose 1-phosphate (R01570, EC 2.4.2.2). Catalysed by purine/pyrimidine-nucleoside phosphorylase: ABZJ_00367.
dTTP => dTMP. dTTP + H2O <=> dTMP + Diphosphate (R11323, EC 3.6.1.9, 3.6.1.-). Catalysed by nucleoside triphosphate diphosphatase: ABZJ_00619; nucleoside triphosphate pyrophosphatase: ABZJ_03212.
Adenosine <=> Adenine. Adenosine + Orthophosphate <=> Adenine + alpha-D-Ribose 1-phosphate (R01561, EC 2.4.2.1). Catalysed by purine-nucleoside/S-methyl-5'-thioadenosine phosphorylase / adenosine deaminase: pgeF; purine/pyrimidine-nucleoside phosphorylase: ABZJ_00367.
Xanthine => Xanthosine 5'-phosphate. Xanthosine 5'-phosphate + Diphosphate <=> Xanthine + 5-Phospho-alpha-D-ribose 1-diphosphate (R02142, EC 2.4.2.22, 2.4.2.8). Catalysed by hypoxanthine phosphoribosyltransferase: hpt; xanthine phosphoribosyltransferase: ABZJ_03413.
Xanthosine 5'-phosphate => Xanthosine. Xanthosine 5'-phosphate + H2O <=> Xanthosine + Orthophosphate (R02719, EC 3.1.3.5). Catalysed by 5'-nucleotidase: ABZJ_01962; 5'/3'-nucleotidase: ABZJ_02887.
Xanthosine <=> Xanthine. Xanthosine + Orthophosphate <=> Xanthine + alpha-D-Ribose 1-phosphate (R02297, EC 2.4.2.1). Catalysed by purine/pyrimidine-nucleoside phosphorylase: ABZJ_00367.
ATP => AMP. ATP + H2O <=> AMP + Diphosphate (R00087, EC 3.6.1.9). Catalysed by nucleoside triphosphate diphosphatase: ABZJ_00619.
GTP => GMP. GTP + H2O <=> GMP + Diphosphate (R00426, EC 3.6.1.9). Catalysed by nucleoside triphosphate diphosphatase: ABZJ_00619.
UTP => UMP. UTP + H2O <=> UMP + Diphosphate (R00662, EC 3.6.1.9, 3.6.1.-). Catalysed by nucleoside triphosphate diphosphatase: ABZJ_00619; nucleoside triphosphate pyrophosphatase: ABZJ_03212.
CTP => CMP. CTP + H2O <=> CMP + Diphosphate (R00515, EC 3.6.1.9, 3.6.1.-). Catalysed by nucleoside triphosphate diphosphatase: ABZJ_00619; nucleoside triphosphate pyrophosphatase: ABZJ_03212.
XTP => Xanthosine 5'-phosphate. XTP + H2O <=> Xanthosine 5'-phosphate + Diphosphate (R02720, EC 3.6.1.66). Catalysed by XTP/dITP diphosphohydrolase: ABZJ_00510.
dIDP <=> dITP. ATP + dIDP <=> ADP + dITP (R03530, EC 2.7.4.6). Catalysed by nucleoside-diphosphate kinase: ABZJ_00539.
dITP => 2'-Deoxyinosine 5'-phosphate. dITP + H2O <=> 2'-Deoxyinosine 5'-phosphate + Diphosphate (R03531, EC 3.6.1.66). Catalysed by XTP/dITP diphosphohydrolase: ABZJ_00510.
2'-Deoxyinosine 5'-phosphate => Deoxyinosine. 2'-Deoxyinosine 5'-phosphate + H2O <=> Deoxyinosine + Orthophosphate (R12958, EC 3.1.3.5). Catalysed by 5'-nucleotidase: ABZJ_01962; 5'/3'-nucleotidase: ABZJ_02887.
IDP <=> ITP. ATP + IDP <=> ADP + ITP (R00722, EC 2.7.4.6). Catalysed by nucleoside-diphosphate kinase: ABZJ_00539.
dAMP <=> dADP. ATP + dAMP <=> ADP + dADP (R01547, EC 2.7.4.3). Catalysed by adenylate kinase: ABZJ_01128.
dAMP => Deoxyadenosine. dAMP + H2O <=> Deoxyadenosine + Orthophosphate (R02088, EC 3.1.3.5). Catalysed by 5'-nucleotidase: ABZJ_01962; 5'/3'-nucleotidase: ABZJ_02887.
Deoxyadenosine => Deoxyinosine. Deoxyadenosine + H2O <=> Deoxyinosine + Ammonia (R02556, EC 3.5.4.4). Catalysed by adenosine deaminase: ABZJ_00693.

Name of this pathway: Nucleotide metabolism - Acinetobacter baumannii MDR-ZJ06
KEGG pathway abz01232
Class: Pathway map

Modules complete in this genome:
Adenine ribonucleotide biosynthesis, IMP => ADP,ATP (M00049)
Guanine ribonucleotide biosynthesis, IMP => GDP,GTP (M00050)
Pyrimidine ribonucleotide biosynthesis, UMP => UDP/UTP,CDP/CTP (M00052)
Deoxyribonucleotide biosynthesis, ADP/GDP/CDP/UDP => dATP/dGTP/dCTP/dUTP (M00053)
Pyrimidine deoxyribonucleotide biosynthesis, UDP => dTTP (M00938)
Guanine ribonucleotide degradation, GMP => Urate (M00959)
Adenine ribonucleotide degradation, AMP => Urate (M00958)
